Phosphatidylcholine Biosynthesis PC(24:0/22:1(13Z)) (PW132998)

Organism: Mus musculus
Category: Metabolic
Propagated by homology from PW015890

Summary
Phosphatidylcholines (PC) are a class of phospholipids that incorporate a phosphocholine headgroup into a diacylglycerol backbone. They are the most abundant phospholipid in eukaryotic cell membranes and has both structural and signalling roles. In eukaryotes, there exist two phosphatidylcholine biosynthesis pathways: the Kennedy pathway and the methylation pathway. The Kennedy pathway begins with the direct phosphorylation of free choline into phosphocholine followed by conversion into CDP-choline and subsequently phosphatidylcholine. It is the major synthesis route in animals. The methylation pathway involves the 3 successive methylations of phosphatidylethanolamine to form phosphatidylcholine. The first reaction of the Kennedy pathway involves the cytosol-localized enzyme choline/ethanolamine kinase catalyzing the conversion of choline into phosphocholine. Second, choline-phosphate cytidylyltransferase, localized to the endoplasmic reticulum membrane, catalyzes the conversion of phosphocholine to CDP-choline. Last, choline/ethanolaminephosphotransferase catalyzes phosphatidylcholine biosynthesis from CDP-choline. It requires either magnesium or manganese ions as cofactors. A parallel Kennedy pathway forms phosphatidylethanolamine from ethanolamine - the only difference being a different enzyme, ethanolamine-phosphate cytidylyltransferase, catalyzing the second step. Phosphatidylethanolamine is also synthesized from phosphatidylserine in the mitochondrial membrane by phosphatidylserine decarboxylase. Phosphatidylethanolamine funnels into the methylation pathway in which phosphatidylethanolamine N-methyltransferase (PEMT) then catalyzes three sequential N-methylation steps to convert phosphatidylethanolamine to phosphatidylcholine. PEMT uses S-adenosyl-L-methionine as a methyl donor.

Reactions among these elements
1. Ethanolamine + Adenosine triphosphate => O-Phosphoethanolamine + Adenosine diphosphate + Hydrogen Ion; enzyme: Choline/ethanolamine kinase (Chka)
2. Cytidine triphosphate + O-Phosphoethanolamine => Pyrophosphate + CDP-ethanolamine; enzyme: Ethanolamine-phosphate cytidylyltransferase (Pcyt2)
3. CDP-ethanolamine + DG(24:0/22:1(13Z)/0:0) => Cytidine monophosphate + PE(24:0/22:1(13Z)); enzyme: Choline/ethanolaminephosphotransferase
4. S-Adenosylmethionine + PE(24:0/22:1(13Z)) => S-Adenosylhomocysteine + PE-NMe(24:0/22:1(13Z)); enzyme: Phosphatidylethanolamine N-methyltransferase
5. PE-NMe(24:0/22:1(13Z)) + S-Adenosylmethionine => PE-NMe2(24:0/22:1(13Z)) + S-Adenosylhomocysteine; enzyme: Phosphatidylethanolamine N-methyltransferase
6. S-Adenosylmethionine + PE-NMe2(24:0/22:1(13Z)) => S-Adenosylhomocysteine + PC(24:0/22:1(13Z)); enzyme: Phosphatidylethanolamine N-methyltransferase
7. Choline + Adenosine triphosphate => Phosphorylcholine + Adenosine diphosphate; enzyme: Choline/ethanolamine kinase (Chka)
8. Phosphorylcholine + Cytidine triphosphate + Hydrogen Ion => CDP-Choline + Pyrophosphate; enzyme: Choline-phosphate cytidylyltransferase (Pcyt1a)
9. CDP-Choline + DG(24:0/22:1(13Z)/0:0) => Cytidine monophosphate + Hydrogen Ion + PC(24:0/22:1(13Z)); enzyme: Choline/ethanolaminephosphotransferase
10. PS(24:0/22:1(13Z)) => PE(24:0/22:1(13Z)) + Carbon dioxide; enzyme: Phosphatidylserine decarboxylase

Proteins
Ethanolamine-phosphate cytidylyltransferase (Pcyt2, Q922E4); Phosphatidylethanolamine N-methyltransferase (Pemt, Q61907); Phosphatidylethanolamine N-methyltransferase (Pemt, Q8R0I1); Choline-phosphate cytidylyltransferase; Choline/ethanolamine kinase; Choline/EthanolaminePhosphoTransferase

Genes in the diagram
Chka, Cept1

Metabolites
Adenosine diphosphate; Adenosine triphosphate; Carbon dioxide; CDP-Choline; CDP-ethanolamine; Choline; Cytidine monophosphate; Cytidine triphosphate; DG(24:0/22:1(13Z)/0:0); Ethanolamine; Hydrogen Ion; O-Phosphoethanolamine; PC(24:0/22:1(13Z)); PE(24:0/22:1(13Z)); PE-NMe(24:0/22:1(13Z)); PE-NMe2(24:0/22:1(13Z)); Phosphorylcholine; PS(24:0/22:1(13Z)); Pyrophosphate; S-Adenosylhomocysteine; S-Adenosylmethionine